One subsystem of SR_LR_Cellulose (itsamit/BovineGut), a genome-scale metabolic model of an organism or community that the file does not name: 6 reactions and 5 genes.
The model file names no subsystems; reactions are grouped by the subsystem or pathway that their identifiers have in BiGG, VMH, KEGG or MetaCyc, so a group may be only a fragment of its pathway.

1. ATP:1D-myo-inositol-1,3,4-trisphosphate 5-phosphotransferase, EC 2.7.1.134, 2.7.1.159
   Inositol 1,3,4-trisphosphate + ATP <=> Inositol 1,3,4,5-tetrakisphosphate + ADP  (c0sr)
   Genes: fig|6666666.1104745.peg.193 or fig|6666666.1104745.peg.1081

2. ATP:1D-myo-inositol-1,4,5-trisphosphate 3-phosphotransferase, EC 2.7.1.127
   Ins(1,4,5)P3 + ATP <=> ADP + Inositol 1,3,4,5-tetrakisphosphate  (c0sr)
   Genes: fig|6666666.1104745.peg.2172

3. ATP:1D-myo-inositol-1,3,4-trisphosphate 6-phosphotransferase, EC 2.7.1.159
   ATP + Inositol 1,3,4-trisphosphate <=> Inositol 1,3,4,6-tetrakisphosphate + ADP  (c0sr)
   Genes: fig|6666666.1104745.peg.193 or fig|6666666.1104745.peg.1081

4. 3D 3 54 Trihydroxycyclohexane 1 2 dione acylhydrolase decyclizing, EC 3.7.1.-, 3.7.1.22
   DKDI + H2O => 5-Deoxy glucuronic acid + H+  (c0sr)
   Genes: fig|6666666.1104745.peg.1707

5. 1D myo Inositol 1 phosphate phosphohydrolase, EC 3.1.3.25
   Inositol 1-phosphate + H2O => L-Inositol + Phosphate  (c0lr)
   Genes: fig|6666666.1104740.peg.1827

6. 1D myo Inositol 4 phosphate phosphohydrolase, EC 3.1.3.25
   Inositol 4-phosphate + H2O => Phosphate + L-Inositol  (c0lr)
   Genes: fig|6666666.1104740.peg.1827

Genes: fig|6666666.1104745.peg.193, fig|6666666.1104745.peg.1081, fig|6666666.1104745.peg.2172, fig|6666666.1104745.peg.1707, fig|6666666.1104740.peg.1827

Subsystem: Inositol phosphate metabolism